Cardiolipin Biosynthesis CL(i-12:0/a-13:0/i-16:0/i-15:0)[rac] (SMP0357118)

Organism: Homo sapiens
Category: Metabolite Pathway / Metabolic

Description
Cardiolipin (CL) is an important component of the inner mitochondrial membrane where it constitutes about 20% of the total lipid composition. It is essential for the optimal function of numerous enzymes that are involved in mitochondrial energy metabolism (Wikipedia). Cardiolipin biosynthesis occurs mainly in the mitochondria, but there also exists an alternative synthesis route for CDP-diacylglycerol that takes place in the endoplasmic reticulum. This second route may supplement this pathway. All membrane-localized enzymes are coloured dark green in the image. First, dihydroxyacetone phosphate (or glycerone phosphate) from glycolysis is used by the cytosolic enzyme glycerol-3-phosphate dehydrogenase [NAD(+)] to synthesize sn-glycerol 3-phosphate. Second, the mitochondrial outer membrane enzyme glycerol-3-phosphate acyltransferase esterifies an acyl-group to the sn-1 position of sn-glycerol 3-phosphate to form 1-acyl-sn-glycerol 3-phosphate (lysophosphatidic acid or LPA). Third, the enzyme 1-acyl-sn-glycerol-3-phosphate acyltransferase converts LPA into phosphatidic acid (PA or 1,2-diacyl-sn-glycerol 3-phosphate) by esterifying an acyl-group to the sn-2 position of the glycerol backbone. PA is then transferred to the inner mitochondrial membrane to continue cardiolipin synthesis. Fourth, magnesium-dependent phosphatidate cytidylyltransferase catalyzes the conversion of PA into CDP-diacylglycerol. Fifth, CDP-diacylglycerol--glycerol-3-phosphate 3-phosphatidyltransferase synthesizes phosphatidylglycerophosphate (PGP). Sixth, phosphatidylglycerophosphatase and protein-tyrosine phosphatase dephosphorylates PGP to form phosphatidylglycerol (PG). Last, cardiolipin synthase catalyzes the synthesis of cardiolipin by transferring a phosphatidyl group from a second CDP-diacylglycerol to PG. It requires a divalent metal cation cofactor.

Proteins
Glycerol-3-phosphate dehydrogenase [NAD(+)], cytoplasmic (GPD1, P21695); 1-Acyl-sn-glycerol-3-phosphate acyltransferase epsilon (AGPAT5, Q9NUQ2); Phosphatidate cytidylyltransferase 2 (CDS2, O95674); CDP-diacylglycerol--glycerol-3-phosphate 3-phosphatidyltransferase, mitochondrial (PGS1, Q32NB8); Phosphatidylglycerophosphatase and protein-tyrosine phosphatase 1 (PTPMT1, Q8WUK0); Cardiolipin synthase (CRLS1, Q9UJA2); Glycerol-3-phosphate acyltransferase

Genes in the diagram
GPAM

Metabolites
Anteisotridecanoyl-CoA; CDP-DG(i-12:0/a-13:0); CDP-DG(i-16:0/i-15:0); Coenzyme A; Cytidine monophosphate; Cytidine triphosphate; Dihydroxyacetone phosphate; Glycerol 3-phosphate; Hydrogen Ion; Isododecanoyl-CoA; LysoPA(i-12:0/0:0); NAD; NADH; PA(i-12:0/a-13:0); PG(16:0/16:0); PGP(i-12:0/a-13:0); Phosphate; Pyrophosphate; Water

Reactions among these elements
1. Dihydroxyacetone phosphate + NADH => Glycerol 3-phosphate + NAD; enzyme: Glycerol-3-phosphate dehydrogenase [NAD(+)], cytoplasmic (GPD1)
2. Isododecanoyl-CoA + Glycerol 3-phosphate => Coenzyme A + LysoPA(i-12:0/0:0); enzyme: Glycerol-3-phosphate acyltransferase (GPAM)
3. LysoPA(i-12:0/0:0) + Anteisotridecanoyl-CoA => PA(i-12:0/a-13:0) + Coenzyme A; enzyme: 1-Acyl-sn-glycerol-3-phosphate acyltransferase epsilon (AGPAT5)
4. Cytidine triphosphate + PA(i-12:0/a-13:0) => Pyrophosphate + CDP-DG(i-12:0/a-13:0); enzyme: Phosphatidate cytidylyltransferase 2 (CDS2)
5. CDP-DG(i-12:0/a-13:0) + Glycerol 3-phosphate => PGP(i-12:0/a-13:0) + Cytidine monophosphate; enzyme: CDP-diacylglycerol--glycerol-3-phosphate 3-phosphatidyltransferase, mitochondrial (PGS1)

References
PMID 16678169, PMID 21173190, PMID 22409430, PMID 18238778, PMID 16460752, PMID 24549054, PMID 7772607, PMID 14702039, PMID 17974005